photorespiration in an organism or community that the file does not name
Subsystem of PlantCoreMetabolism v1.3.0 (cropsinsilico/tissue-specific-FBA-models), a genome-scale metabolic model of an organism or community that the file does not name. It holds 9 reactions.

1. GLY3KIN-RXN:Glycerate kinase (GLY3KIN_RXN_p), EC 2.7.1.31
   Glycerate + 0.9 ATP + 0.1 aATP => 0.2 aADP + 3-Phosphoglycerate + 0.9 H+ + 0.8 ADP  (plastid)

2. RXN-961:NIL (RXN_961_p), EC 4.1.1.-
   D-RIBULOSE-15-P2 + OXYGEN-MOLECULE => 2 H+ + 3-Phosphoglycerate + CPD-67  (plastid)

3. GPH-RXN:Phosphoglycolate phosphatase (GPH_RXN_p), EC 3.1.3.18
   H2O + CPD-67 => Pi + Glycolate  (plastid)

4. GLYOHMETRANS-RXN:NIL (GLYOHMETRANS_RXN_c), EC 2.1.2.1
   Tetrahydrofolate + L-Serine <=> H2O + METHYLENE-THF + Glycine  (cytoplasm)

5. GLYOHMETRANS-RXN:NIL (GLYOHMETRANS_RXN_m), EC 2.1.2.1
   Tetrahydrofolate + L-Serine <=> Glycine + H2O + METHYLENE-THF  (mitochondrion)

6. GCVMULTI-RXN:NIL (GCVMULTI_RXN_m)
   NAD + Tetrahydrofolate + Glycine => CARBON-DIOXIDE + NH3 + NADH + METHYLENE-THF  (mitochondrion)

7. GLYOHMETRANS-RXN:NIL (GLYOHMETRANS_RXN_p), EC 2.1.2.1
   L-Serine + Tetrahydrofolate <=> H2O + METHYLENE-THF + Glycine  (plastid)

8. RXN-969:NIL (RXN_969_x), EC 1.1.3.15
   Glycolate + OXYGEN-MOLECULE => Glyoxalate + HYDROGEN-PEROXIDE  (peroxisome)

9. GLYCINE-AMINOTRANSFERASE-RXN:Glycine aminotransferase (GLYCINE_AMINOTRANSFERASE_RXN_x), EC 2.6.1.4
   Glyoxalate + L-Glutamate <=> 2-KETOGLUTARATE + Glycine  (peroxisome)